. (ModelSEED/MicrobiomeNotebooks): Purine metabolism
Organism: Alistipes indistinctus YIT 12060
58 reactions and 35 genes.
The model file names no subsystems; reactions are grouped by the subsystem or pathway that their identifiers have in BiGG, VMH, KEGG or MetaCyc, so a group may be only a fragment of its pathway.

- H2O + XTP => PPi + 2 H+ + XMP in the cytosol. XTP pyrophosphohydrolase (EC 3.6.1.-, 3.6.1.19, 3.6.1.66), encoded by KIHMBJ_08195.
- H2O + ATP + L-Glutamine + XMP => PPi + AMP + L-Glutamate + 3 H+ + GMP in the cytosol. Xanthosine-5'-phosphate:L-glutamine amido-ligase (AMP-forming) (EC 6.3.5.2), encoded by KIHMBJ_02135 or KIHMBJ_02135.
- H2O + GMP => Phosphate + Guanosine in the cytosol. Guanosine 5'-monophosphate phosphohydrolase (EC 3.1.3.5), encoded by KIHMBJ_05940 or KIHMBJ_05990 or KIHMBJ_03985.
- Phosphate + Guanosine <=> Guanine + Ribose 1-phosphate in the cytosol. guanosine:phosphate alpha-D-ribosyltransferase (EC 2.4.2.1, 2.4.2.15), encoded by KIHMBJ_07655 or KIHMBJ_11810.
- PRPP + Guanine => PPi + H+ + GMP in the cytosol. GMP:diphosphate 5-phospho-alpha-D-ribosyltransferase (EC 2.4.2.22, 2.4.2.7, 2.4.2.8), encoded by KIHMBJ_01950.
- ATP + H+ + GMP <=> ADP + GDP in the cytosol. ATP:GMP phosphotransferase (EC 2.7.4.8), encoded by KIHMBJ_00480.
- Phosphate + Deoxyguanosine <=> Guanine + deoxyribose-1-phosphate in the cytosol. Deoxyguanosine:orthophosphate ribosyltransferase (EC 2.4.2.1, 2.4.2.4), encoded by KIHMBJ_07655 or KIHMBJ_11810.
- H2O + H+ + Guanine => NH3 + XAN in the cytosol. Guanine aminohydrolase (EC 3.5.4.3), encoded by KIHMBJ_05255.
- PRPP + XAN => PPi + H+ + XMP in the cytosol. XMP:pyrophosphate phosphoribosyltransferase (EC 2.4.2.22, 2.4.2.8), encoded by KIHMBJ_05260.
- H2O + XMP => Phosphate + Xanthosine in the cytosol. Xanthosine 5'-phosphate phosphohydrolase (EC 3.1.3.5), encoded by KIHMBJ_05940 or KIHMBJ_05990 or KIHMBJ_03985.
- Phosphate + Xanthosine <=> XAN + Ribose 1-phosphate in the cytosol. Xanthosine:orthophosphate ribosyltransferase (EC 2.4.2.-, 2.4.2.1), encoded by KIHMBJ_07655 or KIHMBJ_11810.
- Phosphate + Inosine <=> HYXN + Ribose 1-phosphate in the cytosol. inosine:phosphate alpha-D-ribosyltransferase (EC 2.4.2.1, 2.4.2.15), encoded by KIHMBJ_07655 or KIHMBJ_11810.
- PRPP + HYXN => PPi + H+ + IMP in the cytosol. IMP:diphosphate phospho-D-ribosyltransferase (EC 2.4.2.8), encoded by KIHMBJ_01950.
- GTP + L-Aspartate + IMP => Phosphate + GDP + 2 H+ + Adenylosuccinate in the cytosol. IMP:L-aspartate ligase (GDP-forming) (EC 6.3.4.4), encoded by KIHMBJ_05795.
- Adenylosuccinate <=> AMP + Fumarate in the cytosol. N6-(1,2-dicarboxyethyl)AMP AMP-lyase (fumarate-forming) (EC 4.3.2.2), encoded by KIHMBJ_10230 or KIHMBJ_10230.
- SAICAR <=> H+ + Fumarate + AICAR in the cytosol. 1-(5'-Phosphoribosyl)-5-amino-4-(N-succinocarboxamide)-imidazole AMP-lyase (EC 4.3.2.2), encoded by KIHMBJ_10230.
- 10-Formyltetrahydrofolate + AICAR <=> Tetrahydrofolate + FAICAR in the cytosol. 10-Formyltetrahydrofolate:5'-phosphoribosyl-5-amino-4-imidazolecarboxamide formyltransferase (EC 2.1.2.3), encoded by KIHMBJ_04770.
- 10-Formyltetrahydrofolate + GAR <=> H+ + Tetrahydrofolate + N-Formyl-GAR in the cytosol. 10-Formyltetrahydrofolate:5'-phosphoribosylglycinamide formyltransferase (EC 2.1.2.2), encoded by KIHMBJ_07960.
- H2O + ATP + L-Glutamine + N-Formyl-GAR => ADP + Phosphate + L-Glutamate + H+ + 5'-Phosphoribosylformylglycinamidine in the cytosol. 5'-Phosphoribosylformylglycinamide:L-glutamine amido-ligase (ADP-forming) (EC 6.3.5.3), encoded by KIHMBJ_05405 and KIHMBJ_05405.
- ATP + 5'-Phosphoribosylformylglycinamidine => ADP + Phosphate + H+ + AIR in the cytosol. 2-(Formamido)-N1-(5-phosphoribosyl)acetamidine cyclo-ligase (ADP-forming) (EC 6.3.3.1), encoded by KIHMBJ_05500.
- H2O + IMP <=> FAICAR in the cytosol. IMP 1,2-hydrolase (decyclizing) (EC 2.1.2.3, 3.5.4.10), encoded by KIHMBJ_04770.
- H2O + IMP => Phosphate + Inosine in the cytosol. Inosine 5'-monophosphate phosphohydrolase (EC 3.1.3.5, 3.1.3.99), encoded by KIHMBJ_05940 or KIHMBJ_05990 or KIHMBJ_03985.
- H2O + NAD + IMP <=> NADH + H+ + XMP in the cytosol. IMP:NAD+ oxidoreductase (EC 1.1.1.205), encoded by KIHMBJ_11880.
- Phosphate + Deoxyinosine <=> HYXN + deoxyribose-1-phosphate in the cytosol. Deoxyinosine:orthophosphate ribosyltransferase (EC 2.4.2.1, 2.4.2.4), encoded by KIHMBJ_07655 or KIHMBJ_11810.
- Phosphate + Deoxyadenosine <=> Adenine + deoxyribose-1-phosphate in the cytosol. Deoxyadenosine:orthophosphate ribosyltransferase (EC 2.4.2.1), encoded by KIHMBJ_07655 or KIHMBJ_11810.
- H2O + H+ + Adenine => NH3 + HYXN in the cytosol. Adenine aminohydrolase (EC 3.5.4.2), encoded by KIHMBJ_04275.
- Phosphate + Adenosine <=> Adenine + Ribose 1-phosphate in the cytosol. Adenosine:phosphate alpha-D-ribosyltransferase (EC 2.4.2.1), encoded by KIHMBJ_07655 or KIHMBJ_11810.
- H2O + Guanosine 3',5'-bis(diphosphate) => PPi + GDP in the cytosol. guanosine-3',5'-bis(diphosphate) 3'-diphosphohydrolase (EC 3.1.7.2), encoded by KIHMBJ_00365 or KIHMBJ_02870.
- H2O + ITP => PPi + 2 H+ + IMP in the cytosol. Inosine 5'-triphosphate pyrophosphohydrolase (EC 3.6.1.-, 3.6.1.19, 3.6.1.8), encoded by KIHMBJ_08195.
- ATP + AMP + H+ <=> 2 ADP in the cytosol. ATP:AMP phosphotransferase (EC 2.7.4.3), encoded by KIHMBJ_10705.
- GTP + trdrd => H2O + dGTP + trdox in the cytosol. 2'-Deoxyguanosine 5'-triphosphate:oxydized-thioredoxin 2'-oxidoreductase (EC 1.17.4.2), encoded by KIHMBJ_07395.
- Pyruvate + dGTP <=> Phosphoenolpyruvate + H+ + dGDP in the cytosol. dGTP:pyruvate 2-O-phosphotransferase (EC 2.7.1.40), encoded by KIHMBJ_01920.
- Pyruvate + dATP <=> Phosphoenolpyruvate + H+ + dADP in the cytosol. dATP:pyruvate 2-O-phosphotransferase (EC 2.7.1.40), encoded by KIHMBJ_01920.
- ATP + H+ + dAMP <=> ADP + dADP in the cytosol. ATP:dAMP phosphotransferase (EC 2.7.4.11, 2.7.4.3), encoded by KIHMBJ_10705.
- ATP + H+ + dGMP <=> ADP + dGDP in the cytosol. ATP:(d)GMP phosphotransferase (EC 2.7.4.12, 2.7.4.8), encoded by KIHMBJ_00480.
- H2O + dGTP => PPi + 2 H+ + dGMP in the cytosol. 2'-Deoxyguanosine 5'-triphosphate diphosphohydrolase (EC 3.6.1.-, 3.6.1.19), encoded by KIHMBJ_01010.
- H2O + dGMP => Phosphate + Deoxyguanosine in the cytosol. 2'-Deoxyguanosine 5'-monophosphate phosphohydrolase (EC 3.1.3.5), encoded by KIHMBJ_05940 or KIHMBJ_05990 or KIHMBJ_03985.
- ATP + Deoxyguanosine => ADP + H+ + dGMP in the cytosol. ATP:deoxyguanosine 5'-phosphotransferase (EC 2.7.1.113), encoded by (KIHMBJ_07770 and KIHMBJ_07770) or KIHMBJ_07770.
- H2O + L-Glutamine + PRPP => PPi + L-Glutamate + H+ + 5-Phosphoribosylamine in the cytosol. 5-phosphoribosylamine:diphosphate phospho-alpha-D-ribosyltransferase (glutamate-amidating) (EC 2.4.2.14), encoded by KIHMBJ_05160 or KIHMBJ_05180.
- ATP + Glycine + 5-Phosphoribosylamine => ADP + Phosphate + H+ + GAR in the cytosol. 5-Phospho-D-ribosylamine:glycine ligase (ADP-forming) (EC 6.3.4.13), encoded by KIHMBJ_09300.
- H2O + AMP => Phosphate + Adenosine in the cytosol. Adenosine 5'-monophosphate phosphohydrolase (EC 3.1.3.5), encoded by KIHMBJ_05940 or KIHMBJ_05990.
- 5-phosphoribosyl-5-carboxyaminoimidazole <=> 5'-Phosphoribosyl-4-carboxy-5-aminoimidazole in the cytosol. 5-carboxyamino-1-(5-phospho-D-ribosyl)imidazole carboxymutase (EC 5.4.99.18), encoded by KIHMBJ_01955.
- ATP + L-Aspartate + 5'-Phosphoribosyl-4-carboxy-5-aminoimidazole => ADP + Phosphate + H+ + SAICAR in the cytosol. 1-(5-Phosphoribosyl)-5-amino-4-carboxyimidazole:L-aspartate ligase (ADP-forming) (EC 6.3.2.6), encoded by KIHMBJ_04715.
- H2O + ADPribose => AMP + 2 H+ + ribose-5-phosphate in the cytosol. ADPribose ribophosphohydrolase (EC 3.6.1.-, 3.6.1.13, 3.6.1.21), encoded by KIHMBJ_11910.
- Pyruvate + GTP => GDP + Phosphoenolpyruvate + H+ in the cytosol. GTP:pyruvate 2-O-phosphotransferase (EC 2.7.1.40), encoded by KIHMBJ_01920.
- ATP + GTP => AMP + 2 H+ + Guanosine 5'-triphosphate,3'-diphosphate in the cytosol. ATP:GTP 3'-diphosphotransferase (EC 2.7.6.5), encoded by KIHMBJ_00365 or KIHMBJ_02870 or KIHMBJ_00365.
- H2O + GTP => Phosphate + GDP + H+ in the cytosol. GTP phosphohydrolase (vesicle-releasing) (EC 3.6.1.15, 3.6.1.5, 3.6.5.1), encoded by KIHMBJ_09320.
- H2O + GTP => PPi + 2 H+ + GMP in the cytosol. GTP diphosphohydrolase (diphosphate-forming) (EC 3.6.1.19, 3.6.1.8), encoded by KIHMBJ_01010.
- GDP + trdrd => H2O + dGDP + trdox in the cytosol. 2'-Deoxyguanosine 5'-diphosphate:oxidized-thioredoxin 2'-oxidoreductase (EC 1.17.4.1), encoded by KIHMBJ_00010 or KIHMBJ_08355.
- H2O + ATP => PPi + AMP + 2 H+ in the cytosol. ATP diphosphohydrolase (diphosphate-forming) (EC 3.6.1.8), encoded by KIHMBJ_01010.
- H2O + dITP => PPi + 2 H+ + dIMP in the cytosol. 2'-Deoxyinosine-5'-triphosphate pyrophosphohydrolase (EC 3.6.1.-, 3.6.1.19), encoded by KIHMBJ_08195.
- ATP + trdrd => H2O + dATP + trdox in the cytosol. 2'-Deoxyadenosine 5'-triphosphate:oxydized-thioredoxin 2'-oxidoreductase (EC 1.17.4.2), encoded by KIHMBJ_07395.
- 5-Hydroxy-2-oxo-4-ureido-2,5-dihydro-1H-imidazole-5-carboxylate => CO2 + (R)-Allantoin in the cytosol. rxn04457, no gene assigned.
- ATP + H2O => ADP + Phosphate + H+ in the cytosol. ATP hydrolysis (EC 3.6.1.15, 3.6.1.3, 3.6.1.5), no gene assigned.
- Sulfate + Adenosine 3-5-bisphosphate + 2 H+ => H2O + 3-phosphoadenylylsulfate in the cytosol. 3'-phosphoadenylyl-sulfate sulfohydrolase (EC 3.6.1.9, 3.6.2.2), no gene assigned.
- ATP + GDP => ADP + GTP in the cytosol. ATP:GDP phosphotransferase (EC 2.7.4.6), no gene assigned.
- ATP + Deoxyadenosine => ADP + H+ + dAMP in the cytosol. ATP:deoxyadenosine 5'-phosphotransferase (EC 2.7.1.76), encoded by KIHMBJ_07770 and KIHMBJ_07770.
- H2O + dAMP => Phosphate + Deoxyadenosine in the cytosol. 2'-Deoxyadenosine 5'-monophosphate phosphohydrolase (EC 3.1.3.5), encoded by KIHMBJ_05940 or KIHMBJ_05990 or KIHMBJ_03985.